1496.3070.PATRIC.KEGGprot.bhi (csbl/cdifficile_diet_interactions): Thiamine metabolism
Organism: an organism or community that the file does not name
9 reactions and 16 genes.
The model file names no subsystems; reactions are grouped by the subsystem or pathway that their identifiers have in BiGG, VMH, KEGG or MetaCyc, so a group may be only a fragment of its pathway.
Identifiers like cdf:CD630_16000 are KEGG genes, often of other species, which seem to stand in for this genome's matching genes.

reaction | equation | compartment | EC | gene rule | PMID
rxn31983_c: Hydroxyethylthiazole Kinase | 4-Methyl-5--2-hydroxyethyl-thiazole + ATP <=> 4-Methyl-5--2-phosphoethyl-thiazole + ADP + H+ | cytosol | 2.7.1.50 | cdf:CD630_16000 or bmet:BMMGA3_07545 or beo:BEH_07000 | -
rxn29006_c: Tmp-Ppase | 4-Amino-2-methyl-5-diphosphomethylpyrimidine + H+ + 4-Methyl-5--2-phosphoethyl-thiazole <=> Thiamine phosphate + PPi | cytosol | 2.5.1.3 | cdf:CD630_16010 or cdf:CD630_17060 or pbj:VN24_01925 | -
rxn33098_c: Rxnqt-4191.D | H2O + Thiamine phosphate => Thiamin + Phosphate + H+ | cytosol | 3.1.3.-, 3.1.3.100, 3.1.3.2 | ddh:Desde_2778 or llm:llmg_1854 or cdf:CD630_25760 or pdc:CDIF630_03668 or psuu:Psuf_007680 | -
rxn32226_c: Thiamine Pyrophosphokinase | ATP + Thiamin <=> AMP + TPP + H+ | cytosol | 2.7.6.2 | cdf:CD630_25740 or jpo:G7058_02120 | -
rxn31790_c: Thiamin Diphosphate Phosphohydrolase | H2O + TPP <=> Phosphate + H+ + Thiamine phosphate | cytosol | 3.6.1.15 | ddh:Desde_2778 or cdf:CD630_25760 or pdc:CDIF630_03668 or psuu:Psuf_007680 | -
rxn28046_c: Hydroxymethylpyrimidine Kinase (Phosphorylating) | Toxopyrimidine + ATP <=> ADP + H+ + 4-Amino-5-phosphomethyl-2-methylpyrimidine | cytosol | 2.7.1.49 | cdf:CD630_15990 | -
rxn28109_c: Hydroxymethylpyrimidine Phosphokinase | 4-Amino-5-phosphomethyl-2-methylpyrimidine + ATP <=> ADP + 4-Amino-2-methyl-5-diphosphomethylpyrimidine | cytosol | 2.7.4.7 | cdf:CD630_15990 | -
rxn27845_c: 1-Deoxy-D-Xylulose-5-Phosphate Synthase | Pyruvate + H+ + Glyceraldehyde3-phosphate => CO2 + 1-deoxy-D-xylulose5-phosphate | cytosol | 2.2.1.7 | cdf:CD630_12070 | -
rxn16823_c: 2-(2-carboxy-4-methylthiazol-5-yl)ethyl phosphate isomerase | (2R,5Z)-4-methyl-5-[2-(phosphonatooxy)ethylidene]-2,5-dihydro-1,3-thiazole-2-carboxylate => 2-(2-Carboxy-4-methylthiazol-5-yl)ethyl phosphate | cytosol | 5.3.99.10 | bthi:BTK_04255 | -